Model Exported from COBRA Toolbox (CarolinSchulte/bacteroid-metabolism): Tryptophan, tyrosine, phenylalanine metabolism
Organism: an organism or community that the file does not name
21 reactions and 28 genes.

reaction | equation | compartment | EC | gene rule | PMID
rxn00525: L-arogenate oxioreductase | NAD + Pretyrosine => NADH + CO2 + L-Tyrosine | cytosol_0 | 1.3.1.43 | RL_RS22365 | -
rxn00527: tyrosine transaminase | 2-Oxoglutarate + L-Tyrosine <=> L-Glutamate + p-hydroxyphenylpyruvate | cytosol_0 | 2.6.1.57 | RL_RS17735 or RL_RS10875 or RL_RS23045 or RL_RS27700 or RL_RS16075 or RL_RS29230 or RL_RS23840 or RL_RS07695 or RL_RS22370 | -
rxn00493: phenylalanine transaminase | 2-Oxoglutarate + L-Phenylalanine <=> L-Glutamate + Phenylpyruvate | cytosol_0 | 2.6.1.57 | RL_RS22370 | -
rxn05036: prephenate transaminase | 2-Oxoglutarate + Pretyrosine <=> L-Glutamate + Prephenate | cytosol_0 | 2.6.1.79 | RL_RS17735 or RL_RS10875 or RL_RS23045 or RL_RS27700 or RL_RS29230 or RL_RS23840 or RL_RS07695 or RL_RS22370 | -
rxn01000: prephenate dehydratase | H+ + Prephenate => H2O + CO2 + Phenylpyruvate | cytosol_0 | 4.2.1.51 | RL_RS00750 | -
rxn01269: prephenate dehydrogenase | NADP + Prephenate => NADPH + CO2 + p-hydroxyphenylpyruvate | cytosol_0 | 1.3.1.13 | RL_RS22365 | -
rxn00490: L-Arogenate hydro-lyase (decarboxylating) | H+ + Pretyrosine => H2O + CO2 + L-Phenylalanine | cytosol_0 | 4.2.1.51 | RL_RS00750 | -
rxn01315: phenylalanine 4-monooxygenase | O2 + L-Phenylalanine + 2 H+ => H2O + L-Tyrosine | cytosol_0 | 1.14.16.1 | RL_RS09685 | -
rxn01332: DAHP synthetase | H2O + Phosphoenolpyruvate + D-Erythrose4-phosphate => Phosphate + DAHP | cytosol_0 | 2.5.1.54 | RL_RS13905 or RL_RS13870 | -
rxn02212: 3-dehydroquinate synthase | DAHP => Phosphate + 5-Dehydroquinate | cytosol_0 | 4.2.3.4 | RL_RS22445 | -
rxn02213: 3-dehydroquinate dehydratase | 5-Dehydroquinate => H2O + 3-Dehydroshikimate | cytosol_0 | 4.2.1.10 | RL_RS10845 | -
rxn01740: shikimate 5-dehydrogenase | NADP + Shikimate <=> NADPH + H+ + 3-Dehydroshikimate | cytosol_0 | 1.1.1.25 | RL_RS00015 | -
rxn01739: shikimate kinase | ATP + Shikimate <=> ADP + H+ + 3-phosphoshikimate | cytosol_0 | 2.7.1.71 | RL_RS22450 | -
rxn02476: 3-phosphoshikimate 1-carboxyvinyltransferase | Phosphoenolpyruvate + 3-phosphoshikimate <=> Phosphate + 5-O--1-Carboxyvinyl-3-phosphoshikimate | cytosol_0 | 2.5.1.19 | RL_RS00575 and RL_RS04925 | -
rxn01255: chorismate synthase | 5-O--1-Carboxyvinyl-3-phosphoshikimate => Phosphate + Chorismate | cytosol_0 | 4.2.3.5 | RL_RS05235 | -
rxn00726: anthranilate synthase | NH3 + Chorismate => H2O + Pyruvate + H+ + Anthranilate | cytosol_0 | 4.1.3.27 | RL_RS18130 | -
rxn00791: anthranilate phosphoribosyltransferase | Anthranilate + PRPP => PPi + N-5-phosphoribosyl-anthranilate | cytosol_0 | 2.4.2.18 | RL_RS12845 | -
rxn02508: phosphoribosylanthranilate isomerase | N-5-phosphoribosyl-anthranilate <=> 1-(2-carboxyphenylamino)-1-deoxyribulose 5-phosphate | cytosol_0 | 5.3.1.24 | RL_RS00100 | -
rxn02507: indole-3-glycerol phosphate synthase | H+ + 1-(2-carboxyphenylamino)-1-deoxyribulose 5-phosphate => H2O + CO2 + Indoleglycerol phosphate | cytosol_0 | 4.1.1.48 | RL_RS12850 | -
rxn01964: L-serine hydrolase | L-Serine + Indoleglycerol phosphate => H2O + L-Tryptophan + Glyceraldehyde3-phosphate | cytosol_0 | 4.2.1.20 | RL_RS00105 and RL_RS00110 | -
rxn01256: Chorismate pyruvatemutase | Chorismate => Prephenate | cytosol_0 | 5.4.99.5 | RL_RS23430 | -